2-Oxocarboxylic acid metabolism - Streptomyces sp. ID38640
KEGG pathway stid01210
Organism: Streptomyces sp. ID38640 (Prokaryotes > Bacteria > Actinomycetota > Streptomyces)
Projected from a reference pathway through KEGG orthologs, so not all of it need apply to this organism.
Only part of this genome's gene assignments is listed here.
Class: Pathway map

2-Oxocarboxylic acids, also called 2-oxo acids and alpha-keto acids, are the most elementary set of metabolites that includes pyruvate (2-oxopropanoate), 2-oxobutanoate, oxaloacetate (2-oxosuccinate) and 2-oxoglutarate. This diagram illustrates the architecture of chain extension and modification reaction modules for 2-oxocarboxylic acids. The chain extension module RM001 is a tricarboxylic pathway where acetyl-CoA derived carbon is used to extend the chain length by one. The chain modification modules RM002 (including RM032) and RM033, together with a reductive amination step (RC00006 or RC00036), generate basic and branched-chain amino acids, respectively. The modification module RM030 is used in the biosynthesis of glucosinolates, a class of plant secondary metabolites, for conversion to oxime followed by addition of thio-glucose moiety. Furthermore, the chain extension from 2-oxoadipate to 2-oxosuberate is followed by coenzyme B biosynthesis in methonogenic archaea.

Valine/isoleucine biosynthesis, pyruvate => valine / 2-oxobutanoate => isoleucine (module M00019, complete in this genome):
(1) Pyruvate => (S)-2-Acetolactate. (S)-2-Acetolactate + CO2 <=> 2 Pyruvate (R00226, EC 2.2.1.6). Catalysed by acetolactate synthase I/III small subunit: ilvN (G7Z12_10645).
(2) (S)-2-Acetolactate <=> 3-Hydroxy-3-methyl-2-oxobutanoic acid (R05071, EC 1.1.1.86). Catalysed by ketol-acid reductoisomerase: ilvC (G7Z12_10640).
(3) 3-Hydroxy-3-methyl-2-oxobutanoic acid => (R)-2,3-Dihydroxy-3-methylbutanoate. (R)-2,3-Dihydroxy-3-methylbutanoate + NADP+ <=> 3-Hydroxy-3-methyl-2-oxobutanoic acid + NADPH + H+ (R04440, EC 1.1.1.86). Catalysed by ketol-acid reductoisomerase: ilvC.
* Alternative to steps 2-3: (S)-2-Acetolactate => (R)-2,3-Dihydroxy-3-methylbutanoate. (R)-2,3-Dihydroxy-3-methylbutanoate + NADP+ <=> (S)-2-Acetolactate + NADPH + H+ (R04439, EC 1.1.1.86). Catalysed by ketol-acid reductoisomerase: ilvC.
(4) (R)-2,3-Dihydroxy-3-methylbutanoate => 3-Methyl-2-oxobutanoic acid. (R)-2,3-Dihydroxy-3-methylbutanoate <=> 3-Methyl-2-oxobutanoic acid + H2O (R04441, EC 4.2.1.9). Catalysed by dihydroxy-acid dehydratase: ilvD (G7Z12_15645).
(5) 3-Methyl-2-oxobutanoic acid <=> L-Valine. Reaction R01214.
(6) New starting compound: 2-Oxobutanoate => (S)-2-Aceto-2-hydroxybutanoate. Pyruvate + 2-Oxobutanoate <=> (S)-2-Aceto-2-hydroxybutanoate + CO2 (R08648, EC 2.2.1.6). Catalysed by acetolactate synthase I/III small subunit: ilvN.
(7) (S)-2-Aceto-2-hydroxybutanoate <=> (R)-3-Hydroxy-3-methyl-2-oxopentanoate (R05069, EC 1.1.1.86). Catalysed by ketol-acid reductoisomerase: ilvC.
(8) (R)-3-Hydroxy-3-methyl-2-oxopentanoate => (R)-2,3-Dihydroxy-3-methylpentanoate. (R)-2,3-Dihydroxy-3-methylpentanoate + NADP+ <=> (R)-3-Hydroxy-3-methyl-2-oxopentanoate + NADPH + H+ (R05068, EC 1.1.1.86). Catalysed by ketol-acid reductoisomerase: ilvC.
(9) (R)-2,3-Dihydroxy-3-methylpentanoate => (S)-3-Methyl-2-oxopentanoic acid. (R)-2,3-Dihydroxy-3-methylpentanoate <=> (S)-3-Methyl-2-oxopentanoic acid + H2O (R05070, EC 4.2.1.9). Catalysed by dihydroxy-acid dehydratase: ilvD.
(10) (S)-3-Methyl-2-oxopentanoic acid <=> L-Isoleucine. Reaction R02199.

Citrate cycle, first carbon oxidation, oxaloacetate => 2-oxoglutarate (module M00010, complete in this genome):
(1) Oxaloacetate + Acetyl-CoA => Citrate. Citrate + CoA <=> Acetyl-CoA + H2O + Oxaloacetate (R00351, EC 2.3.3.1). Catalysed by citrate synthase: G7Z12_09285.
(2) Citrate => Isocitrate. Citrate <=> cis-Aconitate + H2O (R01325, EC 4.2.1.3). Catalysed by aconitate hydratase A / 2-methylisocitrate dehydratase: acnA (G7Z12_08475). Then: Isocitrate <=> cis-Aconitate + H2O (R01900, EC 4.2.1.3). Catalysed by aconitate hydratase A / 2-methylisocitrate dehydratase: acnA. Alternatively: Citrate <=> Isocitrate (R01324, EC 4.2.1.3). Catalysed by aconitate hydratase A / 2-methylisocitrate dehydratase: acnA.
(3) Isocitrate => 2-Oxoglutarate. Reaction R01899 then R00268 or R00267 or R00709.

Leucine biosynthesis, 2-oxoisovalerate => 2-oxoisocaproate (module M00432, complete in this genome):
(1) 3-Methyl-2-oxobutanoic acid + Acetyl-CoA => alpha-Isopropylmalate. alpha-Isopropylmalate + CoA <=> Acetyl-CoA + 3-Methyl-2-oxobutanoic acid + H2O (R01213, EC 2.3.3.13). Catalysed by 2-isopropylmalate synthase: G7Z12_10545.
(2) alpha-Isopropylmalate => (2R,3S)-3-Isopropylmalate. alpha-Isopropylmalate <=> 2-Isopropylmaleate + H2O (R03968, EC 4.2.1.33). Catalysed by 3-isopropylmalate/(R)-2-methylmalate dehydratase large subunit: leuC (G7Z12_10415); 3-isopropylmalate/(R)-2-methylmalate dehydratase small subunit: leuD (G7Z12_10410). Then: (2R,3S)-3-Isopropylmalate <=> 2-Isopropylmaleate + H2O (R04001, EC 4.2.1.33). Catalysed by 3-isopropylmalate/(R)-2-methylmalate dehydratase large subunit: leuC; 3-isopropylmalate/(R)-2-methylmalate dehydratase small subunit: leuD.
(3) (2R,3S)-3-Isopropylmalate => 4-Methyl-2-oxopentanoate. Reaction R04426 then R01652.

Further reactions:
* N-Acetyl-L-glutamate => N-Acetyl-L-glutamate 5-phosphate. ATP + N-Acetyl-L-glutamate <=> ADP + N-Acetyl-L-glutamate 5-phosphate (R02649, EC 2.7.2.8). Catalysed by acetylglutamate kinase: argB (G7Z12_30300).
* (R)-2-Methylmalate => 2-Methylmaleate. (R)-2-Methylmalate <=> 2-Methylmaleate + H2O (R03896, EC 4.2.1.35). Catalysed by 3-isopropylmalate/(R)-2-methylmalate dehydratase large subunit: leuC; 3-isopropylmalate/(R)-2-methylmalate dehydratase small subunit: leuD.
* 2-Methylmaleate => D-erythro-3-Methylmalate. 2-Methylmaleate + H2O <=> D-erythro-3-Methylmalate (R03898, EC 4.2.1.35). Catalysed by 3-isopropylmalate/(R)-2-methylmalate dehydratase large subunit: leuC; 3-isopropylmalate/(R)-2-methylmalate dehydratase small subunit: leuD.
* 2-Oxoglutarate <=> L-Glutamate. L-Alanine + 2-Oxoglutarate <=> Pyruvate + L-Glutamate (R00258, EC 2.6.1.2). Catalysed by alanine-synthesizing transaminase: G7Z12_04995.
* Links 2-Oxoglutarate + L-Phenylalanine and L-Glutamate + Phenylpyruvate. L-Phenylalanine + 2-Oxoglutarate <=> Phenylpyruvate + L-Glutamate (R00694, EC 2.6.1.1). Catalysed by aspartate aminotransferase: G7Z12_19215.
* Links 2-Oxoglutarate + L-Tyrosine and L-Glutamate + 3-(4-Hydroxyphenyl)pyruvate. L-Tyrosine + 2-Oxoglutarate <=> 3-(4-Hydroxyphenyl)pyruvate + L-Glutamate (R00734, EC 2.6.1.1). Catalysed by aspartate aminotransferase: G7Z12_19215.
* 2-Oxoglutarate => Succinyl-CoA. 2 Reduced ferredoxin + Succinyl-CoA + CO2 + 2 H+ <=> 2 Oxidized ferredoxin + 2-Oxoglutarate + CoA (R01197, EC 1.2.7.11, 1.2.7.3). Catalysed by 2-oxoglutarate/2-oxoacid ferredoxin oxidoreductase subunit alpha: G7Z12_20595.
* 2-Oxoglutarate => Succinyl-CoA. 2-Oxoglutarate + CoA + NAD+ <=> Succinyl-CoA + CO2 + NADH + H+ (R08549, EC 1.2.1.105). Catalysed by dihydrolipoyl dehydrogenase: lpdA (G7Z12_27050).
* 2-Oxoadipate => Glutaryl-CoA. 2-Oxoadipate + CoA + NAD+ <=> Glutaryl-CoA + CO2 + NADH + H+ (R01933, EC 1.2.1.-). Catalysed by dihydrolipoyl dehydrogenase: lpdA.
* Pyruvate => Acetyl-CoA. Pyruvate + CoA + NAD+ <=> Acetyl-CoA + CO2 + NADH + H+ (R00209, EC 1.2.1.104). Catalysed by pyruvate dehydrogenase E1 component: aceE (G7Z12_25940), aceE (G7Z12_27035); dihydrolipoyl dehydrogenase: lpdA; pyruvate dehydrogenase E2 component (dihydrolipoyllysine-residue acetyltransferase): sucB (G7Z12_27045).
* Pyruvate => Acetyl-CoA. 2 Reduced ferredoxin + Acetyl-CoA + CO2 + 2 H+ <=> 2 Oxidized ferredoxin + Pyruvate + CoA (R01196, EC 1.2.7.11). Catalysed by 2-oxoglutarate/2-oxoacid ferredoxin oxidoreductase subunit alpha: G7Z12_20595.
* 3-Methyl-2-oxobutanoic acid => 2-Methylpropanoyl-CoA. 3-Methyl-2-oxobutanoic acid + CoA + NAD+ <=> 2-Methylpropanoyl-CoA + CO2 + NADH + H+ (R01210, EC 1.2.1.25). Catalysed by 2-oxoisovalerate dehydrogenase E1 component subunit alpha: pdhA (G7Z12_18590), pdhA (G7Z12_18655); dihydrolipoyl dehydrogenase: lpdA.
* (S)-3-Methyl-2-oxopentanoic acid => (S)-2-Methylbutanoyl-CoA. (S)-3-Methyl-2-oxopentanoic acid + CoA + NAD+ <=> (S)-2-Methylbutanoyl-CoA + CO2 + NADH + H+ (R03171, EC 1.2.1.25). Catalysed by 2-oxoisovalerate dehydrogenase E1 component subunit alpha: pdhA; dihydrolipoyl dehydrogenase: lpdA.
* Oxaloacetate <=> L-Aspartate. L-Aspartate + 2-Oxoglutarate <=> Oxaloacetate + L-Glutamate (R00355, EC 2.6.1.1). Catalysed by aspartate aminotransferase: G7Z12_19215.
* alpha-Isopropylmalate => (2R,3S)-3-Isopropylmalate. (2R,3S)-3-Isopropylmalate <=> alpha-Isopropylmalate (R10170, EC 4.2.1.33). Catalysed by 3-isopropylmalate/(R)-2-methylmalate dehydratase large subunit: leuC; 3-isopropylmalate/(R)-2-methylmalate dehydratase small subunit: leuD.
* 4-Methyl-2-oxopentanoate => 3-Methylbutanoyl-CoA. 4-Methyl-2-oxopentanoate + CoA + NAD+ <=> 3-Methylbutanoyl-CoA + CO2 + NADH + H+ (R01651, EC 1.2.1.25). Catalysed by 2-oxoisovalerate dehydrogenase E1 component subunit alpha: pdhA; dihydrolipoyl dehydrogenase: lpdA.
* 2-(2'-Methylthio)ethylmalic acid <=> 3-(2'-Methylthio)ethylmalic acid (R08620, EC 4.2.1.170). Catalysed by 3-isopropylmalate/(R)-2-methylmalate dehydratase large subunit: leuC.
* 2-(3'-Methylthio)propylmalic acid <=> 3-(3'-Methylthio)propylmalic acid (R08624, EC 4.2.1.170). Catalysed by 3-isopropylmalate/(R)-2-methylmalate dehydratase large subunit: leuC.
* 2-(4'-Methylthio)butylmalic acid <=> 3-(4'-Methylthio)butylmalic acid (R08628, EC 4.2.1.170). Catalysed by 3-isopropylmalate/(R)-2-methylmalate dehydratase large subunit: leuC.
* 2-(5'-Methylthio)pentylmalic acid <=> 3-(5'-Methylthio)pentylmalic acid (R08634, EC 4.2.1.170). Catalysed by 3-isopropylmalate/(R)-2-methylmalate dehydratase large subunit: leuC.
* 2-(6'-Methylthio)hexylmalic acid <=> 3-(6'-Methylthio)hexylmalic acid (R08641, EC 4.2.1.170). Catalysed by 3-isopropylmalate/(R)-2-methylmalate dehydratase large subunit: leuC.
* 2-(7'-Methylthio)heptylmalic acid <=> 3-(7'-Methylthio)heptylmalic acid (R08645, EC 4.2.1.170). Catalysed by 3-isopropylmalate/(R)-2-methylmalate dehydratase large subunit: leuC.

Modules complete in this genome:
* Valine/isoleucine biosynthesis, pyruvate => valine / 2-oxobutanoate => isoleucine (M00019)
* Ornithine biosynthesis, glutamate => ornithine (M00028)
* Ectoine biosynthesis, aspartate => ectoine (M00033)
* Citrate cycle, first carbon oxidation, oxaloacetate => 2-oxoglutarate (M00010)
* Citrate cycle, second carbon oxidation, 2-oxoglutarate => oxaloacetate (M00011)
* Leucine biosynthesis, 2-oxoisovalerate => 2-oxoisocaproate (M00432)
* Pyruvate oxidation, pyruvate => acetyl-CoA (M00307)
